filtered-Reactions.tbl (DriesClose/Validation-PaRMMoSaHN): 5-aminoimidazole ribonucleotide biosynthesis I
Organism: an organism or community that the file does not name
4 reactions and 5 genes.

1. 5-phosphoribosylamine:diphosphate phospho-alpha-D-ribosyltransferase (glutamate-amidating), EC 2.4.2.14
   H2O + L-Glutamine + PRPP -> PPi + H+ + L-Glutamate + 5-Phosphoribosylamine  (cytosol)
   Genes: MAHDIM_08305

2. 5-Phospho-D-ribosylamine:glycine ligase (ADP-forming), EC 6.3.4.13, 6.3.1.3
   ATP + Glycine + 5-Phosphoribosylamine -> Phosphate + H+ + ADP + GAR  (cytosol)
   Genes: MAHDIM_08230

3. 5'-Phosphoribosylformylglycinamide:L-glutamine amido-ligase (ADP-forming), EC 6.3.5.3
   H2O + ATP + L-Glutamine + N-Formyl-GAR -> Phosphate + H+ + ADP + L-Glutamate + 5'-Phosphoribosylformylglycinamidine  (cytosol)
   Genes: MAHDIM_08315 and MAHDIM_08320

4. 2-(Formamido)-N1-(5-phosphoribosyl)acetamidine cyclo-ligase (ADP-forming), EC 6.3.3.1
   ATP + 5'-Phosphoribosylformylglycinamidine -> Phosphate + H+ + ADP + AIR  (cytosol)
   Genes: MAHDIM_08280